One subsystem of Automatically generated model for Zebrafish-Brain-dko - Zebrafish-Brain-dko (SimonLammmm/ad-pd-retinoid), a genome-scale metabolic model of an organism or community that the file does not name: 5 reactions.
The model file names no subsystems; reactions are grouped by the subsystem or pathway that their identifiers have in BiGG, VMH, KEGG or MetaCyc, so a group may be only a fragment of its pathway.

- L-Homocysteine + 5-Methyltetrahydrofolate → L-Methionine + 5,6,7,8-Tetrahydrofolate in the cytoplasm. 5-Methyltetrahydrofolate:L-homocysteine S-methyltransferase [cytosol] (EC 2.1.1.13), no gene assigned. KEGG R00946.
- H2O + ATP + L-Methionine → Phosphate + Diphosphate + S-Adenosyl-L-methionine in the cytoplasm. ATP:L-methionine S-adenosyltransferase [cytosol] (EC 2.5.1.6), no gene assigned. KEGG R00177.
- S-Adenosyl-L-methionine + L-Homocysteine → S-Adenosyl-L-homocysteine + L-Methionine in the cytoplasm. S-Adenosyl-L-methionine:L-homocysteine S-methyltransferase [cytosol] (EC 2.1.1.10), no gene assigned. KEGG R00650.
- L-Serine + L-Homocysteine → H2O + L-Cystathionine in the cytoplasm. L-serine hydro-lyase (adding homocysteine; L-cystathionine-forming) [cytosol] (EC 4.2.1.22), no gene assigned. KEGG R01290.
- H2O + L-Cystathionine → Ammonia + L-Cysteine + 2-Oxobutanoate in the cytoplasm. L-cystathionine cysteine-lyase (deaminating; 2-oxobutanoate-forming) [cytosol] (EC 4.4.1.1), no gene assigned. KEGG R01001.

Subsystem: Methionine Metabolism